Transport in an organism or community that the file does not name (part 1 of 2)
Subsystem of P3_E8 (Mvgnu/glyclact), a genome-scale metabolic model of an organism or community that the file does not name. It holds 159 reactions and 146 genes.
The model file names no subsystems; reactions are grouped by the subsystem or pathway that their identifiers have in BiGG, VMH, KEGG or MetaCyc, so a group may be only a fragment of its pathway.

- 2 Hydroxymethyl phenol [extracellular space] + H+ [extracellular space] <=> 2 Hydroxymethyl phenol [cytosol] + H+ [cytosol]. 2  hydroxymethyl phenol transport inout via proton symport, no gene assigned. MetaNetX MNXR94804.
- 2-Phosphoglycolate [extracellular space] + H+ [extracellular space] <=> 2-Phosphoglycolate [cytosol] + H+ [cytosol]. 2 Phosphoglycolate transport inout via proton symport, no gene assigned. MetaNetX MNXR94822.
- 4-Hydroxy-benzyl alcohol [extracellular space] <=> 4-Hydroxy-benzyl alcohol [cytosol]. MNXR68734, no gene assigned.
- Trans 4 Hydroxy L proline [extracellular space] <=> Trans 4 Hydroxy L proline [cytosol]. Trans-4-Hydroxy-L-proline transport (transport mechanism unknown - evidence from biolog data), no gene assigned.
- 4-Hydroxy-L-threonine [extracellular space] <=> 4-Hydroxy-L-threonine [periplasm]. 4-hydroxy-L-threonine transport, encoded by PINHENFL_00873 or PINHENFL_01957 or PINHENFL_02591. MetaNetX MNXR95025.
- Acetoacetate [extracellular space] <=> Acetoacetate [cytosol]. Acetoacetate transport (transport mechanism unknown - evidence from biolog data), no gene assigned.
- N-Acetyl-D-glucosamine [extracellular space] + Phosphoenolpyruvate [cytosol] => N-Acetyl-D-glucosamine 6-phosphate [cytosol] + Pyruvate [cytosol]. N-Acetyl-D-glucosamine transport via PEP:Pyr PTS, encoded by PINHENFL_01571 and PINHENFL_04300. MetaNetX MNXR95253.
- D-Galactose [extracellular space] + Phosphoenolpyruvate [cytosol] <=> D-Galactose 6-phosphate [cytosol] + Pyruvate [cytosol]. Galactose transport via PTS, no gene assigned.
- N-Acetyl-D-mannosamine [extracellular space] + H+ [extracellular space] => N-Acetyl-D-mannosamine [cytosol] + H+ [cytosol]. N acetyl D mannosamine proton symport, no gene assigned. MetaNetX MNXR95276.
- Ala-Gln [extracellular space] + ATP [cytosol] + H2O [cytosol] => ADP [cytosol] + Ala-Gln [cytosol] + H+ [cytosol] + Phosphate [cytosol]. Dipeptide transport via ABC system ala-gln, no gene assigned.
- L-alanylglycine [extracellular space] + ATP [cytosol] + H2O [cytosol] => ADP [cytosol] + L-alanylglycine [cytosol] + H+ [cytosol] + Phosphate [cytosol]. Dipeptide transport via ABC system ala-gly, no gene assigned.
- Ala-His [extracellular space] + ATP [cytosol] + H2O [cytosol] => ADP [cytosol] + Ala-His [cytosol] + H+ [cytosol] + Phosphate [cytosol]. Dipeptide transport via ABC system ala-his, no gene assigned.
- Ala-Leu [extracellular space] + ATP [cytosol] + H2O [cytosol] => ADP [cytosol] + Ala-Leu [cytosol] + H+ [cytosol] + Phosphate [cytosol]. Dipeptide transport via ABC system ala-leu, no gene assigned.
- Ala-L-Thr-L [extracellular space] + ATP [cytosol] + H2O [cytosol] => ADP [cytosol] + Ala-L-Thr-L [cytosol] + H+ [cytosol] + Phosphate [cytosol]. Dipeptide transport via ABC system ala-thr, no gene assigned.
- L-Alanine [extracellular space] + ATP [cytosol] + H2O [cytosol] => ADP [cytosol] + L-Alanine [cytosol] + H+ [cytosol] + Phosphate [cytosol]. L-alanine transport via ABC system, encoded by PINHENFL_02793 or PINHENFL_03993 or PINHENFL_03994. MetaNetX MNXR95703.
- Arbutin 6-phosphate [extracellular space] <=> Arbutin 6-phosphate [cytosol]. ARBT6Pt, no gene assigned.
- Arbutin [extracellular space] + Phosphoenolpyruvate [cytosol] => Arbutin 6-phosphate [cytosol] + Pyruvate [cytosol]. Arbutin transport via PEPPyr PTS, encoded by PINHENFL_04300 or (PINHENFL_01571 and PINHENFL_04300). Rhea 34943, 34944; MetaNetX MNXR95932.
- L-Arabinose [extracellular space] + H+ [extracellular space] => L-Arabinose [cytosol] + H+ [cytosol]. L-arabinose transport via proton symport, encoded by PINHENFL_02448 or PINHENFL_03001. MetaNetX MNXR95936.
- L-Ascorbate [extracellular space] + Phosphoenolpyruvate [cytosol] => L-ascorbate-6-phosphate [cytosol] + Pyruvate [cytosol]. L-ascorbate transport via PEP:Pyr PTS, encoded by PINHENFL_02835 and PINHENFL_02836.
- L-Aspartate [extracellular space] + ATP [cytosol] + H2O [cytosol] => ADP [cytosol] + L-Aspartate [cytosol] + H+ [cytosol] + Phosphate [cytosol]. L-aspartate transport via ABC system (EC 3.6.3.21), encoded by PINHENFL_01614 or PINHENFL_02793 or PINHENFL_03993 or PINHENFL_03994 or (PINHENFL_01614 and PINHENFL_03010). Rhea 29039, 29040; MetaNetX MNXR96103.
- L-Aspartate [extracellular space] + H+ [extracellular space] => L-Aspartate [cytosol] + H+ [cytosol]. L aspartate reversible transport via proton symport, encoded by PINHENFL_01677. MetaNetX MNXR96106.
- ATP [cytosol] + Butanesulfonate [extracellular space] + H2O [cytosol] => ADP [cytosol] + Butanesulfonate [cytosol] + H+ [cytosol] + Phosphate [cytosol]. Butanesulfonate transport via ABC system, encoded by PINHENFL_00253 and PINHENFL_03208. MetaNetX MNXR96350.
- ATP [cytosol] + Choline [extracellular space] + H2O [cytosol] => ADP [cytosol] + Choline [cytosol] + H+ [cytosol] + Phosphate [cytosol]. Choline transport via ABC system, encoded by PINHENFL_00259. Rhea 38715, 38716; MetaNetX MNXR96691.
- Chromate [cytosol] + H+ [extracellular space] => Chromate [extracellular space] + H+ [cytosol]. Chromate transport out via proton antiport, no gene assigned. MetaNetX MNXR96913.
- Cytosine [extracellular space] + H+ [extracellular space] => Cytosine [cytosol] + H+ [cytosol]. Cytosine transport in via proton symport, encoded by PINHENFL_00473 or PINHENFL_01290. Rhea 29935, 29936; MetaNetX MNXR96929.
- ATP [cytosol] + L-Cysteine [extracellular space] + H2O [cytosol] => ADP [cytosol] + L-Cysteine [cytosol] + H+ [cytosol] + Phosphate [cytosol]. L-cysteine transport via ABC system (EC 3.6.3.21), encoded by PINHENFL_02793 or PINHENFL_03993 or PINHENFL_03994 or (PINHENFL_02563 and PINHENFL_03993 and PINHENFL_04195). Rhea 29783, 29784; MetaNetX MNXR97025.
- Chloride [extracellular space] <=> Chloride [cytosol]. Major Facilitator(MFS) TCDB:2.A.1.14.6, encoded by PINHENFL_00129. Rhea 29823, 29824; MetaNetX MNXR96797.
- Dodecanoate (n-C12:0) [periplasm] + H+ [periplasm] => Dodecanoate (n-C12:0) [cytosol] + H+ [cytosol]. Dodecanoate transport via proton symport, encoded by PINHENFL_02050. MetaNetX MNXR97210.
- Ala L asp L [extracellular space] + ATP [cytosol] + H2O [cytosol] => ADP [cytosol] + Ala L asp L [cytosol] + H+ [cytosol] + Phosphate [cytosol]. Dipeptide transport via ABC system  ala asp, encoded by PINHENFL_02193. Rhea 37263, 37264; MetaNetX MNXR97467.
- ATP [cytosol] + Gly glu L [extracellular space] + H2O [cytosol] => ADP [cytosol] + Gly glu L [cytosol] + H+ [cytosol] + Phosphate [cytosol]. Dipeptide transport via ABC system  gly glu, encoded by PINHENFL_02193. MetaNetX MNXR97468.
- ATP [cytosol] + H2O [cytosol] + Met L ala L C8H16N2O3S [extracellular space] => ADP [cytosol] + H+ [cytosol] + Met L ala L C8H16N2O3S [cytosol] + Phosphate [cytosol]. Dipeptide transport via ABC system  met ala, encoded by PINHENFL_02193. MetaNetX MNXR97470.
- ATP [cytosol] + Gly asp L [extracellular space] + H2O [cytosol] => ADP [cytosol] + Gly asp L [cytosol] + H+ [cytosol] + Phosphate [cytosol]. Dipeptide transport via ABC system  gly asp, encoded by PINHENFL_02193. MetaNetX MNXR142734.
- ATP [cytosol] + Gly pro L C7H12N2O3 [extracellular space] + H2O [cytosol] => ADP [cytosol] + Gly pro L C7H12N2O3 [cytosol] + H+ [cytosol] + Phosphate [cytosol]. Dipeptide transport via ABC system  gly pro L, encoded by PINHENFL_02193. MetaNetX MNXR97472.
- ATP [cytosol] + Cys Gly [extracellular space] + H2O [cytosol] => ADP [cytosol] + Cys Gly [cytosol] + H+ [cytosol] + Phosphate [cytosol]. Dipeptide transport via ABC system  cgly, encoded by PINHENFL_02193. MetaNetX MNXR96656.
- Ala L glu L [extracellular space] + ATP [cytosol] + H2O [cytosol] => ADP [cytosol] + Ala L glu L [cytosol] + H+ [cytosol] + Phosphate [cytosol]. Dipeptide transport via ABC system  ala glu, encoded by PINHENFL_02193. MetaNetX MNXR97474.
- ATP [cytosol] + Gly asn L [extracellular space] + H2O [cytosol] => ADP [cytosol] + Gly asn L [cytosol] + H+ [cytosol] + Phosphate [cytosol]. Dipeptide transport via ABC system  gly asn, encoded by PINHENFL_02193. MetaNetX MNXR97479.
- 5'-deoxyribose [cytosol] => 5'-deoxyribose [extracellular space]. 5-Deoxy-D-ribose transport by diffusion, no gene assigned.
- 1-deoxy-D-xylulose [extracellular space] <=> 1-deoxy-D-xylulose [periplasm]. 1-deoxy-d-xyluose transport, encoded by PINHENFL_00873 or PINHENFL_01957 or PINHENFL_02591. Rhea 28446, 28447; MetaNetX MNXR97833.
- ATP [cytosol] + Ethanesulfonate [extracellular space] + H2O [cytosol] => ADP [cytosol] + Ethanesulfonate [cytosol] + H+ [cytosol] + Phosphate [cytosol]. Ethanesulfonate transport via ABC system, encoded by PINHENFL_00253 and PINHENFL_03208. MetaNetX MNXR97977.
- ATP [cytosol] + Fe2+ [extracellular space] + H2O [cytosol] => ADP [cytosol] + Fe2+ [cytosol] + H+ [cytosol] + Phosphate [cytosol]. Iron (II) transport via ABC system, encoded by PINHENFL_03300. MetaNetX MNXR99504.
- ATP [cytosol] + Iron (Fe3+) [extracellular space] + H2O [cytosol] => ADP [cytosol] + Iron (Fe3+) [cytosol] + H+ [cytosol] + Phosphate [cytosol]. Iron (III) transport via ABC system (EC 3.6.3.30), encoded by PINHENFL_00417 or PINHENFL_00455. Rhea 12332, 12333; MetaNetX MNXR99525.
- Iron (Fe3+) [extracellular space] <=> Iron (Fe3+) [cytosol]. Ferric iron uptake, plasma membrane, encoded by PINHENFL_03082 or (PINHENFL_03082 and PINHENFL_03083). Rhea 34971, 34972; MetaNetX MNXR99522.
- Formate [extracellular space] + H+ [extracellular space] => Formate [cytosol] + H+ [cytosol]. Formate transport in via proton symport, encoded by PINHENFL_05031. MetaNetX MNXR99621.
- D-Fructose [extracellular space] + Phosphoenolpyruvate [cytosol] => D-Fructose 1-phosphate [cytosol] + Pyruvate [cytosol]. D-fructose transport via PEP:Pyr PTS, encoded by PINHENFL_00423 or PINHENFL_04199 or (PINHENFL_01571 and PINHENFL_04300) or (PINHENFL_00423 and PINHENFL_01571 and PINHENFL_04300). MetaNetX MNXR99661.
- D-Fructose [periplasm] + H+ [periplasm] => D-Fructose [cytosol] + H+ [cytosol]. D-fructose transport in via proton symport (periplasm), encoded by PINHENFL_00289. MetaNetX MNXR99664.
- L-Fucose [extracellular space] <=> L-Fucose [cytosol]. L-Fucose transport (transport mechanism unknown - evidence from biolog data), no gene assigned.
- D-Galactonate [extracellular space] + H+ [extracellular space] => D-Galactonate [cytosol] + H+ [cytosol]. D-galactonate transport via proton symport, reversible, encoded by PINHENFL_02278. Rhea 29835, 29836; MetaNetX MNXR99960.
- D-Galacturonate [extracellular space] + H+ [extracellular space] => D-Galacturonate [cytosol] + H+ [cytosol]. D-galacturonate transport via proton symport, reversible, encoded by PINHENFL_01863 or PINHENFL_02461. MetaNetX MNXR100020.
- D-Galactose [extracellular space] + H+ [extracellular space] => D-Galactose [cytosol] + H+ [cytosol]. D galactose transport in via proton symport, encoded by PINHENFL_00733 or PINHENFL_03001. Rhea 29019, 29020; MetaNetX MNXR100026.
- D-Glucosamine [extracellular space] + Phosphoenolpyruvate [cytosol] => D-Glucosamine 6-phosphate [cytosol] + Pyruvate [cytosol]. D-glucosamine transport via PEP:Pyr PTS, encoded by PINHENFL_01571 and PINHENFL_04300. MetaNetX MNXR100034.
- ATP [cytosol] + Gamma-butyrobetaine [extracellular space] + H2O [cytosol] => ADP [cytosol] + Gamma-butyrobetaine [cytosol] + H+ [cytosol] + Phosphate [cytosol]. Gamma butyrobetaine transport in via ABC system, no gene assigned. MetaNetX MNXR100052.
- D Gluconate [extracellular space] + H+ [extracellular space] => D Gluconate [cytosol] + H+ [cytosol]. D gluconate transport via proton symport, no gene assigned. Rhea 28831, 28832; MetaNetX MNXR100209.
- D-Gluconate [extracellular space] + H+ [extracellular space] => D-Gluconate [cytosol] + H+ [cytosol]. D-gluconate transport via proton symport, reversible, encoded by PINHENFL_01789. Rhea 28831, 28832; MetaNetX MNXR100209.
- D-Glucuronate [extracellular space] + H+ [extracellular space] => D-Glucuronate [cytosol] + H+ [cytosol]. D-glucuronate transport via proton symport, reversible, encoded by PINHENFL_01863 or PINHENFL_02461. Rhea 28955, 28956; MetaNetX MNXR100234.
- ATP [cytosol] + D-Glucose [extracellular space] + H2O [cytosol] => ADP [cytosol] + D-Glucose [cytosol] + H+ [cytosol] + Phosphate [cytosol]. D-glucose transport via ABC system (EC 3.6.3.17), encoded by PINHENFL_00315 or PINHENFL_02891 or (PINHENFL_00312 and PINHENFL_00313 and PINHENFL_02891) or (PINHENFL_00312 and PINHENFL_02890 and PINHENFL_02891). MetaNetX MNXR100236.
- D-Glucose [extracellular space] + Phosphoenolpyruvate [cytosol] => D-Glucose 6-phosphate [cytosol] + Pyruvate [cytosol]. D-glucose transport via PEP:Pyr PTS, encoded by PINHENFL_00529 or (PINHENFL_01571 and PINHENFL_04300). MetaNetX MNXR100237.
- ATP [cytosol] + L-Glutamine [extracellular space] + H2O [cytosol] => ADP [cytosol] + L-Glutamine [cytosol] + H+ [cytosol] + Phosphate [cytosol]. L-glutamine transport via ABC system (EC 3.6.3.21), encoded by PINHENFL_02793 or PINHENFL_03993 or PINHENFL_03994 or PINHENFL_04355 or (PINHENFL_01613 and PINHENFL_03994) or (PINHENFL_03011 and PINHENFL_03994) or (PINHENFL_01604 and PINHENFL_01613 and PINHENFL_01614 and PINHENFL_03011). Rhea 29895, 29896; MetaNetX MNXR100258.
- ATP [cytosol] + L-Glutamate [extracellular space] + H2O [cytosol] => ADP [cytosol] + L-Glutamate [cytosol] + H+ [cytosol] + Phosphate [cytosol]. L-glutamate transport via ABC system (EC 3.6.3.21), encoded by PINHENFL_01614 or PINHENFL_02793 or PINHENFL_03993 or PINHENFL_03994 or (PINHENFL_01614 and PINHENFL_03010). Rhea 29035, 29036; MetaNetX MNXR100299.
- L-Glutamate [extracellular space] + Sodium [extracellular space] => L-Glutamate [cytosol] + Sodium [cytosol]. Na+/glutamate symport, encoded by PINHENFL_03751. Rhea 29031, 29032; MetaNetX MNXR100285.
- Glycerol 3-phosphate [extracellular space] + H+ [extracellular space] => Glycerol 3-phosphate [cytosol] + H+ [cytosol]. Glycerol 3 phosphate transport in via proton symport, encoded by PINHENFL_03062. MetaNetX MNXR100309.
- ATP [cytosol] + Glycine betaine [extracellular space] + H2O [cytosol] => ADP [cytosol] + Glycine betaine [cytosol] + H+ [cytosol] + Phosphate [cytosol]. Glycine betaine transport via ABC system, encoded by PINHENFL_00073 or PINHENFL_00259. Rhea 32783, 32784; MetaNetX MNXR100314.
- ATP [cytosol] + Glycerol 3-phosphate [extracellular space] + H2O [cytosol] => ADP [cytosol] + Glycerol 3-phosphate [cytosol] + H+ [cytosol] + Phosphate [cytosol]. Sn-Glycerol 3-phosphate transport via ABC system (EC 3.6.3.20), encoded by (PINHENFL_00314 and PINHENFL_01271) or (PINHENFL_02892 and PINHENFL_04731). Rhea 21668, 21669; MetaNetX MNXR100320.
- Glycerol 3-phosphate [extracellular space] + Phosphate [cytosol] => Glycerol 3-phosphate [cytosol] + Phosphate [extracellular space]. Glycerol-3-phosphate : phosphate antiporter, encoded by PINHENFL_03062. Rhea 29015, 29016; MetaNetX MNXR100321.
- ATP [cytosol] + Gly-Cys [extracellular space] + H2O [cytosol] => ADP [cytosol] + Gly-Cys [cytosol] + Phosphate [cytosol]. Gly-Cys ABC transporters, no gene assigned.
- ATP [cytosol] + Gly-Gln [extracellular space] + H2O [cytosol] => ADP [cytosol] + Gly-Gln [cytosol] + H+ [cytosol] + Phosphate [cytosol]. Dipeptide transport via ABC system gly-gln, no gene assigned.
- ATP [cytosol] + Gly-Leu [extracellular space] + H2O [cytosol] => ADP [cytosol] + Gly-Leu [cytosol] + Phosphate [cytosol]. Gly-Leu ABC transporters, no gene assigned.
- ATP [cytosol] + Gly-Met [extracellular space] + H2O [cytosol] => ADP [cytosol] + Gly-Met [cytosol] + H+ [cytosol] + Phosphate [cytosol]. Dipeptide transport via ABC system gly-met, no gene assigned.
- ATP [cytosol] + Gly-Phe [extracellular space] + H2O [cytosol] => ADP [cytosol] + Gly-Phe [cytosol] + Phosphate [cytosol]. Gly-Phe ABC transporters, no gene assigned.
- ATP [cytosol] + Gly-Tyr [extracellular space] + H2O [cytosol] => ADP [cytosol] + Gly-Tyr [cytosol] + Phosphate [cytosol]. Gly-Try ABC transporters, no gene assigned.
- ATP [cytosol] + Glycine [periplasm] + H2O [cytosol] => ADP [cytosol] + Glycine [cytosol] + H+ [cytosol] + Phosphate [cytosol]. Glycine transport via ABC system, encoded by PINHENFL_04888 and PINHENFL_04889 and PINHENFL_04890 and PINHENFL_04891. MetaNetX MNXR100367.
- ATP [cytosol] + Reduced glutathione [extracellular space] + H2O [cytosol] => ADP [cytosol] + Reduced glutathione [cytosol] + H+ [cytosol] + Phosphate [cytosol]. Glutathione transport, encoded by PINHENFL_00265 or PINHENFL_04633 or (PINHENFL_00265 and PINHENFL_04585) or (PINHENFL_01614 and PINHENFL_03993) or (PINHENFL_02563 and PINHENFL_03993).
- L-gulonate [extracellular space] <=> L-gulonate [periplasm]. L-gulonate transport, encoded by PINHENFL_00873 or PINHENFL_01957 or PINHENFL_02591. MetaNetX MNXR100474.
- Hydrogen sulfide [cytosol] <=> Hydrogen sulfide [extracellular space]. H2s transport (diffusion), spontaneous (no gene). MetaNetX MNXR100494.
- H+ [periplasm] + Hexadecanoate (n-C16:0) [periplasm] => H+ [cytosol] + Hexadecanoate (n-C16:0) [cytosol]. Hexadecanoate transport via proton symport, encoded by PINHENFL_02039. MetaNetX MNXR100583.
- ATP [cytosol] + H2O [cytosol] + Hexanesulfonate [extracellular space] => ADP [cytosol] + H+ [cytosol] + Hexanesulfonate [cytosol] + Phosphate [cytosol]. Hexanesulfonate transport via ABC system, encoded by PINHENFL_00253 and PINHENFL_03208. MetaNetX MNXR100620.
- Mercury charged 2 [extracellular space] <=> Mercury charged 2 [cytosol]. Mercury transport, no gene assigned. Rhea 32815, 32816; MetaNetX MNXR100625.
- ATP [cytosol] + H2O [cytosol] + L-Histidine [extracellular space] => ADP [cytosol] + H+ [cytosol] + L-Histidine [cytosol] + Phosphate [cytosol]. L-histidine transport via ABC system (EC 3.6.3.21), encoded by PINHENFL_00767 or PINHENFL_01813 or PINHENFL_02793 or PINHENFL_02969 or PINHENFL_03993 or PINHENFL_03994. Rhea 29891, 29892; MetaNetX MNXR100644.
- 4-Hydroxyphenylacetate [extracellular space] + H+ [extracellular space] => 4-Hydroxyphenylacetate [cytosol] + H+ [cytosol]. Ydroxyphenylacetate transport in via proton symporter, encoded by PINHENFL_02787. MetaNetX MNXR95020.
- H+ [extracellular space] + Hydroquinone [extracellular space] <=> H+ [cytosol] + Hydroquinone [cytosol]. Hydroquinone transport inout via proton symport, no gene assigned. MetaNetX MNXR100703.
- Indole 3 acetaldehyde [cytosol] <=> Indole 3 acetaldehyde [extracellular space]. Indoleacetaldehyde transport  extracellular, no gene assigned. MetaNetX MNXR100791.
- ATP [cytosol] + H2O [cytosol] + L-Isoleucine [extracellular space] => ADP [cytosol] + H+ [cytosol] + L-Isoleucine [cytosol] + Phosphate [cytosol]. L-isoleucine transport via ABC system, encoded by PINHENFL_02793 or PINHENFL_03993 or PINHENFL_03994. Rhea 29819, 29820; MetaNetX MNXR100821.
- H+ [extracellular space] + L-Isoleucine [extracellular space] => H+ [cytosol] + L-Isoleucine [cytosol]. L isoleucine reversible transport via proton symport, encoded by PINHENFL_00429 or PINHENFL_02985. MetaNetX MNXR100822.
- ATP [cytosol] + H2O [cytosol] + Myo-Inositol [extracellular space] => ADP [cytosol] + H+ [cytosol] + Myo-Inositol [cytosol] + Phosphate [cytosol]. Inositol transport in via ABC transport, encoded by PINHENFL_00256. MetaNetX MNXR100846.
- H+ [extracellular space] + Myo-Inositol [extracellular space] => H+ [cytosol] + Myo-Inositol [cytosol]. Inositol transport in via proton symport, encoded by PINHENFL_00288 or PINHENFL_00788. MetaNetX MNXR100841.